Lactobacillus paracasei subsp. paracasei Lpp126 (Tjmoutinho/Lactobacillus), a genome-scale metabolic model of Lacticaseibacillus paracasei subsp. paracasei Lpp126: subsystems with one or two reactions
The model file names no subsystems; reactions are grouped by the subsystem or pathway that their identifiers have in BiGG, VMH, KEGG or MetaCyc, so a group may be only a fragment of its pathway.

Biosynthesis of siderophore group nonribosomal peptides
1. Isochorismate pyruvate-hydrolase, EC 3.3.2.1
   H2O + Isochorismate -> Pyruvate + 2,3-Dihydroxy-2,3-dihydrobenzoate  (cytosol)
   Genes: 1256206_._3_._peg_._2601

Limonene and pinene degradation
1. trans-2-Methyl-5-isopropylhexa-2,5-dienal dehydrogenase, EC 1.2.1.-
   H2O + NAD + trans-2-Methyl-5-isopropylhexa-2,5-dienal <-> NADH + 2 H+ + trans-2-Methyl-5-isopropylhexa-2,5-dienoic acid  (cytosol)
   Genes: 1256206_._3_._peg_._1084
2. cis-2-Methyl-5-isopropylhexa-2,5-dienal dehydrogenase, EC 1.2.1.-
   H2O + NAD + cis-2-Methyl-5-isopropylhexa-2,5-dienal <-> NADH + 2 H+ + cis-2-Methyl-5-isopropylhexa-2,5-dienoic acid  (cytosol)
   Genes: 1256206_._3_._peg_._1084

S-adenosyl-L-methionine cycle I
1. S-ribosylhomocysteine lyase, EC 4.4.1.21
   S-Ribosylhomocysteine -> Homocysteine + 4-5-dihydroxy-2-3-pentanedione  (cytosol)
   Genes: 1256206_._3_._peg_._559

superpathway of purines degradation in plants
1. Guanosine aminohydrolase, EC 3.5.4.15
   H2O + H+ + Guanosine <-> NH3 + Xanthosine  (cytosol)
   Genes: 1256206_._3_._peg_._1175

superpathway of (Kdo)2-lipid A biosynthesis
1. D-arabinose-5-phosphate aldose-ketose-isomerase, EC 5.3.1.13
   D-Arabinose5-phosphate <-> D-Ribulose5-phosphate  (cytosol)
   Genes: 1256206_._3_._peg_._338

(aminomethyl)phosphonate degradation
1. diphosphate phosphohydrolase, EC 3.6.1.1
   H2O + PPi -> 2 Phosphate + H+  (cytosol)
   Genes: 1256206_._3_._peg_._1801

Ascorbate and aldarate metabolism
1. galactarate hydro-lyase (5-dehydro-4-deoxy-D-glucarate-forming), EC 4.2.1.42
   D-Mucic acid -> H2O + 5-Dehydro-4-deoxy-D-glucarate  (cytosol)
   Genes: 1256206_._3_._peg_._2131 or 1256206_._3_._peg_._2291 or 1256206_._3_._peg_._2349
2. L-ascorbate 6-phosphate lactonase, EC 3.1.1.-
   H2O + L-Ascorbate 6-phosphate -> 3-keto-L-gulonate-6-phosphate  (cytosol)
   Genes: 1256206_._3_._peg_._2178

2-deoxy-D-glucose 6-phosphate degradation
1. 2-deoxy-D-gluconate 3-dehydrogenase, EC 1.1.1.125
   NAD + 2-Deoxy-D-gluconate <-> NADH + H+ + 3-Dehydro-2-deoxy-D-gluconate  (cytosol)
   Genes: 1256206_._3_._peg_._363

Fatty Acid Degradation
1. Acetyl-CoA:acetyl-CoA C-acetyltransferase, EC 2.3.1.9
   2 Acetyl-CoA <-> CoA + Acetoacetyl-CoA  (cytosol)
   Genes: 1256206_._3_._peg_._2413 or 1256206_._3_._peg_._2413
2. primary_alcohol:NAD+ oxidoreductase, EC 1.1.1.1, 1.1.1.71
   NAD + 1-Alcohol <-> NADH + H+ + RCHO  (cytosol)
   Genes: 1256206_._3_._peg_._234

fructan biosynthesis
1. sucrose:sucrose 1'-beta-D-fructosyltransferase, EC 2.4.1.99
   2 Sucrose <-> D-Glucose + 1F-beta-D-Fructosylsucrose  (cytosol)
   Genes: 1256206_._3_._peg_._375 or 1256206_._3_._peg_._658

glycerol degradation I
1. glycerol transport in/out via diffusion reversible
   Glycerol [cytosol] <-> Glycerol [extracellular]
   Genes: 1256206_._3_._peg_._2398 or 1256206_._3_._peg_._2665

Clavulanic acid biosynthesis
1. rxn03762, EC 2.5.1.66
   L-Arginine + Glyceraldehyde3-phosphate <-> Phosphate + H+ + L-N2-(2-Carboxyethyl)arginine  (cytosol)
   Genes: 1256206_._3_._peg_._280

Synthesis and degradation of ketone bodies
1. acetyl-CoA:acetoacetyl-CoA C-acetyltransferase (thioester-hydrolysing, carboxymethyl-forming), EC 2.3.3.10, 4.1.3.5
   H2O + Acetyl-CoA + Acetoacetyl-CoA -> CoA + H+ + HMG-CoA  (cytosol)
   Genes: 1256206_._3_._peg_._2520

Arachidonic acid metabolism
1. Glutathione: 15-HPETE oxidoreductase, EC 1.11.1.9
   2 GSH + 15(S)-HPETE <-> H2O + Oxidized glutathione + 15(S)-HETE  (cytosol)
   Genes: 1256206_._3_._peg_._1590
2. Glutathione: 5-HPETE oxidoreductase, EC 1.11.1.9
   2 GSH + 5(S)-HPETE <-> H2O + Oxidized glutathione + 5-HETE  (cytosol)
   Genes: 1256206_._3_._peg_._1590

Ether lipid metabolism
1. rxn07261, EC 2.7.8.1
   CMP + 2 H+ + Plasmenylethanolamine <-> CDPethanolamine + 1-Alkenyl-2-acylglycerol  (cytosol)
   Genes: 1256206_._3_._peg_._1107
2. CDPethanolamine:1-alkyl-2-acylglycerol ethanolaminephosphotransferase, EC 2.7.8.1
   CDPethanolamine + 1-Alkyl-2-acylglycerol <-> CMP + 2 H+ + 1-Alkyl-2-acylglycerophosphoethanolamine  (cytosol)
   Genes: 1256206_._3_._peg_._1107

Lipoic acid metabolism
1. ATP:lipoate adenylyltransferase, EC 2.7.7.63
   ATP + Lipoate <-> PPi + Lipoyl-AMP  (cytosol)
   Genes: 1256206_._3_._peg_._1080

succinoglycan biosynthesis
1. UDP galactose:undecaprenyl-phosphate galactose phosphotransferase, EC 2.7.8.6
   UDP-galactose + Undecaprenylphosphate <-> UMP + alpha-D-Galactosyl-diphosphoundecaprenol  (cytosol)
   Genes: 1256206_._3_._peg_._2354

Selenocompound metabolism
1. selenophosphate:L-seryl-tRNASec selenium transferase, EC 2.9.1.1
   H+ + Selenophosphate + L-Seryl-tRNA(Sec) <-> Phosphate + L-Selenocysteinyl-tRNA(Sec)  (cytosol)
   Genes: 1256206_._3_._peg_._1481 or 1256206_._3_._peg_._373

superoxide radicals degradation
1. Superoxide:superoxide oxidoreductase, EC 1.15.1.1
   2 H+ + 2 O2- -> O2 + H2O2  (cytosol)
   Genes: 1256206_._3_._peg_._735

Polycyclic aromatic hydrocarbon degradation
1. rxn03921, EC 1.2.1.-
   H2O + NAD + 1-Hydroxy-2-naphthaldehyde <-> NADH + 2 H+ + 1-Hydroxy-2-naphthoate  (cytosol)
   Genes: 1256206_._3_._peg_._1084
2. 2-formylbenzoate:NAD+ oxidoreductase, EC 1.2.1.78
   H2O + NAD + o-Formylbenzoic acid <-> NADH + 2 H+ + Phthalate  (cytosol)
   Genes: 1256206_._3_._peg_._1084

Lysine degradation
1. 6-Amino-2-oxohexanoate cyclation
   2-Oxo-6-aminocaproate -> H2O + H+ + delta1-Piperideine-2-carboxylate  (cytosol)
2. N2-(D-1-carboxylethyl)-L-lysine:NADP+ oxidoreductase (L-lysine-forming), EC 1.5.1.16
   H2O + NADP + Lysopine <-> NADPH + Pyruvate + L-Lysine + H+  (cytosol)
   Genes: 1256206_._3_._peg_._2409 or 1256206_._3_._peg_._2410

Chloroalkane and chloroalkene degradation
1. trans-3-Chloro-2-propene-1-ol:NAD+ oxidoreductase, EC 1.1.1.1
   NAD + trans-3-Chloro-2-propene-1-ol <-> NADH + H+ + 3-Chloroallyl aldehyde  (cytosol)
   Genes: 1256206_._3_._peg_._234
2. cis-3-Chloro-2-propene-1-ol:NAD+ oxidoreductase, EC 1.1.1.1
   NAD + cis-3-Chloro-2-propene-1-ol <-> NADH + H+ + cis-3-Chloroallyl aldehyde  (cytosol)
   Genes: 1256206_._3_._peg_._234

Flavone and flavonol biosynthesis
1. S-Adenosyl-L-methionine:5,7,4'-trihydroxyflavone 4'-O-methyltransferase, EC 2.1.1.75
   S-Adenosyl-L-methionine + Apigenin <-> S-Adenosyl-homocysteine + H+ + Acacetin  (cytosol)
   Genes: 1256206_._3_._peg_._216

Butanoate metabolism
1. (R)-Acetoin racemase, EC 5.1.2.4
   ACTN <-> (S)-Acetoin  (cytosol)
   Genes: 1256206_._3_._peg_._1382
2. Acetoacetate:CoA ligase (AMP-forming), EC 6.2.1.16
   ATP + CoA + Acetoacetate -> PPi + AMP + H+ + Acetoacetyl-CoA  (cytosol)
   Genes: 1256206_._3_._peg_._386

Nitrogen metabolism
1. nitrite:NADP+ oxidoreductase, EC 1.7.1.2, 1.7.1.3
   H2O + NADP + Nitrite <-> NADPH + H+ + Nitrate  (cytosol)
   Genes: 1256206_._3_._peg_._1884

sophoraflavanone G biosynthesis
1. dimethylallyl-diphosphate:leachianone-G 2''-dimethylallyltransferase, EC 2.5.1.71
   DMAPP + Leachianone G <-> PPi + H+ + Sophoraflavanone G  (cytosol)
   Genes: 1256206_._3_._peg_._2447

glycerol degradation V
1. Phosphoenolpyruvate:glycerone phosphotransferase, EC 2.7.1.121
   Phosphoenolpyruvate + Glycerone <-> Pyruvate + Glycerone-phosphate  (cytosol)
   Genes: 1256206_._3_._peg_._61 or 1256206_._3_._peg_._61 or 1256206_._3_._peg_._60 or 1256206_._3_._peg_._59

heterolactic fermentation
1. rxn11040, EC 1.1.1.343, 1.1.1.44
   NAD + 6-Phospho-D-gluconate <-> NADH + CO2 + D-Ribulose5-phosphate  (cytosol)
   Genes: 1256206_._3_._peg_._1650 or 1256206_._3_._peg_._351 or 1256206_._3_._peg_._847

Tryptophan metabolism
1. rxn03366, EC 1.2.1.-
   H2O + NADP + 5-(2'-Formylethyl)-4,6-dihydroxypicolinate <-> NADPH + 2 H+ + 5-(2'-Carboxyethyl)-4,6-dihydroxypicolinate  (cytosol)
   Genes: 1256206_._3_._peg_._1084
2. rxn03365, EC 1.2.1.-
   H2O + NAD + 5-(2'-Formylethyl)-4,6-dihydroxypicolinate <-> NADH + 2 H+ + 5-(2'-Carboxyethyl)-4,6-dihydroxypicolinate  (cytosol)
   Genes: 1256206_._3_._peg_._1084

ATP biosynthesis
1. F(1)-ATPase, EC 3.6.3.14, 7.1.2.2
   ADP [cytosol] + Phosphate [cytosol] + 4 H+ [extracellular] <-> H2O [cytosol] + ATP [cytosol] + 3 H+ [cytosol]
   Genes: 1256206_._3_._peg_._1480 and 1256206_._3_._peg_._826 and 1256206_._3_._peg_._827

D-Alanine metabolism
1. alanine racemase, EC 5.1.1.1
   L-Alanine <-> D-Alanine  (cytosol)
   Genes: 1256206_._3_._peg_._2003 or 1256206_._3_._peg_._1647
2. D-AlanineD-Alanine ligase (ADP-forming), EC 6.3.2.4
   ATP + 2 D-Alanine -> ADP + Phosphate + H+ + Ala-Ala  (cytosol)

Citrate cycle (TCA cycle)
1. (S)-malate hydro-lyase (fumarate-forming), EC 4.2.1.2
   L-Malate <-> H2O + Fumarate  (cytosol)
   Genes: 1256206_._3_._peg_._2751

Lipopolysaccharide biosynthesis
1. CTP:3-deoxy-D-manno-octulosonate cytidylyltransferase, EC 2.7.7.38
   CTP + KDO -> PPi + H+ + CMP-KDO  (cytosol)
   Genes: 1256206_._3_._peg_._2477

superpathway of methylglyoxal degradation
1. D-lactate dehydrogenase, EC 1.1.-.-, 1.1.2.4, 1.1.5.-
   D-Lactate + Ubiquinone-8 -> Pyruvate + Ubiquinol-8  (cytosol)
   Genes: 1256206_._3_._peg_._1694 or 1256206_._3_._peg_._649

dibenzothiophene desulfurization
1. 2'-hydroxybiphenyl-2-sulfinate sulfohydrolase, EC 3.13.1.3
   H2O + 2'-Hydroxybiphenyl-2-sulfinate <-> Sulfite + 2-Biphenylol  (cytosol)
   Genes: 1256206_._3_._peg_._782 or 1256206_._3_._peg_._840

lactose degradation II
1. 3-Ketolactose galactohydrolase, EC 3.2.1.23
   H2O + 3-Ketolactose <-> beta-D-Glucose + 3-Keto-beta-D-galactose  (cytosol)
   Genes: 1256206_._3_._peg_._1373 or 1256206_._3_._peg_._662

Carotenoid biosynthesis
1. violaxanthin-neoxanthin isomerase (epoxide-opening), EC 5.3.99.9
   Violaxanthin <-> Neoxanthin  (cytosol)
   Genes: 1256206_._3_._peg_._1154
2. violaxanthin-neoxanthin isomerase (epoxide-opening), EC 5.3.99.9
   9'-cis-Neoxanthin <-> 9-cis-Violaxanthin  (cytosol)
   Genes: 1256206_._3_._peg_._1154

Cyanoamino acid metabolism
1. (Z)-phenylacetaldehyde-oxime hydro-lyase, EC 4.99.1.7
   (Z)-Phenylacetaldehyde oxime <-> H2O + Benzyl cyanide  (cytosol)
   Genes: 1256206_._3_._peg_._2003

ophiobolin F biosynthesis
1. geranylgeranyl-diphosphate:isopentenyl-diphosphate transtransferase, EC 2.5.1.81
   Isopentenyldiphosphate + Geranylgeranyl diphosphate -> PPi + H+ + pendp  (cytosol)
   Genes: 1256206_._3_._peg_._2692 or 1256206_._3_._peg_._2693

Metabolism of xenobiotics by cytochrome P450
1. Trichloroethanol:NAD+ oxidoreductase, EC 1.1.1.1
   NADH + H+ + Chloral hydrate <-> H2O + NAD + Trichloroethanol  (cytosol)
   Genes: 1256206_._3_._peg_._234

Glycosphingolipid biosynthesis - ganglio series
1. CMP-N-acetylneuraminate:alpha-N-acetylneuraminyl-2,3-beta-D-galactoside alpha-2,8-N-acetylneuraminyltransferase, EC 2.4.99.8
   CMP-N-acetylneuraminate + GM3 <-> CMP + H+ + GD3  (cytosol)
   Genes: 1256206_._3_._peg_._2614
2. D-Galactosyl-N-acetyl-D-galactosaminyl-(N-acetylneuraminyl)-D- galactosyl-D-glucosylceramide galactohydrolase, EC 3.2.1.23
   H2O + GM1 <-> Galactose + GM2  (cytosol)
   Genes: 1256206_._3_._peg_._1373 or 1256206_._3_._peg_._662

Benzoate degradation
1. 4-Carboxymuconolactone carboxy-lyase, EC 4.1.1.44
   H+ + 4-Carboxymuconolactone -> CO2 + 3-oxoadipate-enol-lactone  (cytosol)
   Genes: 1256206_._3_._peg_._1264 or 1256206_._3_._peg_._1265
2. 4-hydroxybenzoate,NADH:oxygen oxidoreductase (1-hydroxylating, decarboxylating), EC 1.14.13.64
   H2O + NAD + CO2 + Quinol -> NADH + O2 + 2 H+ + 4-Hydroxybenzoate  (cytosol)

long-chain fatty acid activation
1. acyl-coenzyme A ligase, EC 6.2.1.3
   ATP + CoA + ocdca -> PPi + AMP + H+ + strcoa  (cytosol)
   Genes: 1256206_._3_._peg_._386
2. acyl-coenzyme A ligase, EC 6.2.1.3
   ATP + CoA + Myristic acid -> PPi + AMP + H+ + Myristoyl-CoA  (cytosol)
   Genes: 1256206_._3_._peg_._386

vicianin bioactivation
1. rxn02604, EC 3.2.1.119
   Mandelonitrile + Vicianose <-> H2O + (R)-Vicianin  (cytosol)
   Genes: 1256206_._3_._peg_._1870 or 1256206_._3_._peg_._91

L-lysine biosynthesis V
1. rxn04658, EC 1.2.1.-
   NADPH + H+ + N2-Acetyl-L-aminoadipyl-delta-phosphate -> NADP + Phosphate + N2-Acetyl-L-aminoadipate semialdehyde  (cytosol)
   Genes: 1256206_._3_._peg_._1084

Drug metabolism - other enzymes
1. 5-fluorouridine monophosphate:diphosphate phospho-alpha-D-ribosyl-transferase, EC 2.4.2.10
   PRPP + 5-FU <-> PPi + 5-Fluorouridine monophosphate  (cytosol)
   Genes: 1256206_._3_._peg_._389
2. 5'-deoxy-5-fluorocytidine aminohydrolase, EC 3.5.4.5
   H2O + H+ + 5'-Deoxy-5-fluorocytidine <-> NH3 + Doxifluridine  (cytosol)
   Genes: 1256206_._3_._peg_._2842

C5-Branched dibasic acid metabolism
1. methyloxaloacetate carboxy-lyase (2-oxobutanoate-forming), EC 4.1.1.3
   CO2 + 2-Oxobutyrate <-> H+ + Methyloxaloacetate  (cytosol)
   Genes: 1256206_._3_._peg_._529
2. (3S)-citramalyl-CoA hydro-lyase (itaconyl-CoA-forming), EC 4.2.1.56
   L-Citramalyl-CoA <-> H2O + Itaconyl-CoA  (cytosol)
   Genes: 1256206_._3_._peg_._1946 or 1256206_._3_._peg_._1974

Tyrosine metabolism
1. 4-Hydroxyphenylpyruvate:oxygen oxidoreductase (decarboxylating), EC 1.2.3.13
   O2 + 2 p-hydroxyphenylpyruvate <-> 2 CO2 + 2 4-Hydroxyphenylacetate  (cytosol)
   Genes: 1256206_._3_._peg_._1125 or 1256206_._3_._peg_._2522 or 1256206_._3_._peg_._634 or 1256206_._3_._peg_._635
2. 3,4-Dihydroxyphenylethyleneglycol:NAD+ oxidoreductase, EC 1.1.1.1
   NAD + 3,4-Dihydroxyphenylethyleneglycol <-> NADH + H+ + 3,4-Dihydroxymandelaldehyde  (cytosol)
   Genes: 1256206_._3_._peg_._234

sedoheptulose bisphosphate bypass
1. ATP:Sedoheptulose 7-phosphate 1-phosphotransferase, EC 2.7.1.11
   ATP + Sedoheptulose7-phosphate <-> ADP + H+ + Sedoheptulose 1,7-bisphosphate  (cytosol)
   Genes: 1256206_._3_._peg_._425 or 1256206_._3_._peg_._2855

Polyketide sugar unit biosynthesis
1. dTDP-4-amino-4,6-dideoxy-D-glucose ammonia-lyase(dTDP-3-oxo-4,6-dideoxy-D-glucose-forming), EC 4.3.1.-
   dTDP-4-amino-4,6-dideoxy-D-glucose <-> NH3 + dTDP-3-oxo-4,6-dideoxy-D-glucose  (cytosol)
   Genes: 1256206_._3_._peg_._1769

pentose phosphate pathway (oxidative branch) I
1. D-glucose-6-phosphate:NADP+ 1-oxidoreductase, EC 1.1.1.363, 1.1.1.49
   NADP + D-glucose-6-phosphate <-> NADPH + H+ + 6-phospho-D-glucono-1-5-lactone  (cytosol)
   Genes: 1256206_._3_._peg_._94

2'-deoxymugineic acid phytosiderophore biosynthesis
1. S-adenosyl-L-methionine:S-adenosyl-L-methionine 3-amino-3-carboxypropyltransferase, EC 2.5.1.43
   3 S-Adenosyl-L-methionine <-> 4 H+ + 3 5-Methylthioadenosine + Nicotianamine  (cytosol)
   Genes: 1256206_._3_._peg_._1036

Phenylalanine metabolism
1. L-Phenylalanine:2-oxoglutarate aminotransferase, EC 2.6.1.1, 2.6.1.5, 2.6.1.57
   2-Oxoglutarate + L-Phenylalanine <-> L-Glutamate + Phenylpyruvate  (cytosol)
   Genes: 1256206_._3_._peg_._2548 or 1256206_._3_._peg_._1178

superpathway of pentose and pentitol degradation
1. D-Arabinonate hydro-lyase, EC 4.2.1.5
   D-Arabinonate <-> H2O + 2-Dehydro-3-deoxy-D-xylonate  (cytosol)
   Genes: 1256206_._3_._peg_._1377

superpathway of chorismate metabolism
1. 1,4-dihydroxy-2-naphthoate octaprenyltransferase, EC 2.5.1.74
   1-4-Dihydroxy-2-naphthoate + Farnesylfarnesylgeraniol -> CO2 + PPi + 2-Demethylmenaquinol 8  (cytosol)
2. S-adenosylmethione:2-demthylmenaquinole methyltransferase (menaquinone 8), EC 2.1.1.163
   S-Adenosyl-L-methionine + 2-Demethylmenaquinol 8 -> S-Adenosyl-homocysteine + H+ + Menaquinol 8  (cytosol)

poly(ribitol phosphate) wall teichoic acid biosynthesis I (B. subtilis)
1. UDP-N-acetyl-D-mannosamine:N-acetyl-beta-D-glucosaminyldiphosphoundecaprenol beta-1,4-N-acetylmannosaminyltransferase, EC 2.4.1.187
   UDP-N-acetyl-D-mannosamine + Undecaprenyl diphospho N-acetyl-glucosamine -> UDP + N-Acetyl-beta-D-mannosaminyl-1,4-N-acetyl-D- glucosaminyldiphosphoundecaprenol  (cytosol)

Valine, leucine and isoleucine biosynthesis
1. L-Isoleucine:NAD+ oxidoreductase(deaminating), EC 1.4.1.9
   H2O + NAD + L-Isoleucine -> NADH + NH3 + H+ + 3MOP  (cytosol)

superpathway of ergosterol biosynthesis I
1. Squalene synthase, EC 2.5.1.21
   NADP + 2 PPi + H+ + Supraene -> NADPH + 2 Farnesyldiphosphate  (cytosol)

enterobacterial common antigen biosynthesis
1. UDP-N-acetyl-D-glucosamine:undecaprenyl-phosphate N-acetyl-D-glucosamine phosphotransferase, EC 2.7.8.33
   UDP-N-acetylglucosamine + Undecaprenylphosphate -> UMP + Undecaprenyl diphospho N-acetyl-glucosamine  (cytosol)